585528.11 (emmamglass/Gardnerella_Pangenome): Glyoxylate and dicarboxylate metabolism
Organism: Gardnerella vaginalis ATCC 14018 = JCM 11026
3 reactions and 4 genes.
The model file names no subsystems; reactions are grouped by the subsystem or pathway that their identifiers have in BiGG, VMH, KEGG or MetaCyc, so a group may be only a fragment of its pathway.
Gene identifiers with a prefix, such as gvh:HMPREF9231_0868, appear to be sequence matches in KEGG and can belong to other species.

1. 1,2-Ethanediol:Nad+ Oxidoreductase (rxn01305_c), EC 1.1.1.77
   1,2-Ethanediol + NAD ⇌ Glycolaldehyde + NADH + H+  (cytosol)
   Genes: gvh:HMPREF9231_0868

2. Formyltetrahydrofolate Hydrolase (rxn32194_c), EC 3.5.1.10
   10-Formyltetrahydrofolate + H2O ⇌ Formate + Tetrahydrofolate + H+  (cytosol)
   Genes: hae:halTADL_3051

3. Phosphoglycolate Phosphatase, Glyoxysomal (rxn35247_c), EC 3.1.3.18
   2-Phosphoglycolate + H2O → Glycolate + Phosphate  (cytosol)
   Genes: cgy:CGLY_10085 or gvg:HMPREF0421_20820